iPfu, Genome-scale metabolic model of Pyrococcus furiosus Strain DSM 3638 (zhanglab/GEM-iPfu): "Folate biosynthesis"
Organism: an organism or community that the file does not name
11 reactions and 5 genes.

1. GTP cyclohydrolase IV (GCYH), EC 3.5.4.16
   H2O + GTP <=> Formate (For) + 7,8-Dihydroneopterin 3'-triphosphate (H2NTP)  (cytosol)
   Genes: PF1832
   Evidence: PMID 22931285, 17032654

2. 7,8-dihydroneopterin 3-triphosphate acetaldehyde-lyase (6-carboxy-5,6,7,8-tetrahydropterin and triphosphate-forming), EC 4.1.2.50
   H2O + 7,8-Dihydroneopterin 3'-triphosphate (H2NTP) => Acetaldehyde + Inorganic triphosphate + 6-Carboxy-5,6,7,8-tetrahydropterin  (cytosol)
   Genes: PF0219

3. 6-pyruvoyl tetrahydropterin synthase (PTPS-III), EC 4.1.2.60
   7,8-Dihydroneopterin 3'-triphosphate (H2NTP) <=> 6-Hydroxymethyl-7,8-dihydropterin (6-HMD) + Glycolaldehyde triphosphate  (cytosol)
   Genes: PF1278
   Evidence: PMID 22931285, 19395485
   Note: "The reference (pmid:22931285) assumed that most Thermococcales use a PTPS-III dependent bypass and provided the reference gene of Pfu. The PTPS-III reaction is R11719 (pmid:19395485)."

4. ATP:2-amino-4-hydroxy-6-hydroxymethyl-7,8-dihydropteridine 6-pyrophosphotransferase, EC 2.7.6.3
   ATP + 6-Hydroxymethyl-7,8-dihydropterin (6-HMD) <=> AMP + 6-Hydroxymethyl-7,8-dihydropterin diphosphate (6-HMDP)  (cytosol)
   Genes: PF0930

5. chorismate:L-glutamine aminotransferase, EC 2.6.1.85
   L-Glutamine (Gln-L) + Chorismate => L-Glutamic acid (Glu-L) + 4-Amino-4-deoxychorismate (ADC)  (cytosol)
   Note: "two-step reaction (see R00256 + R05552); fill the gap from chorismate (C00251) to produce 4-Aminobenzoate (C00568), which is a precursor for folate biosynthesis."

6. gapfilling reaction of biosynthesis of Terahydrofolate (THF)
   ATP + NADPH + L-Glutamic acid (Glu-L) + Proton (H+) + 7,8-Dihydropteroate (DHP) => NADP + ADP + Phosphate + 5,6,7,8-Tetrahydrofolate (THF)  (cytosol)
   Evidence: PMID 22536150, 15554970
   Note: "The reference (pimd:15554970) show the pathway to produce THF in Archaea using NADPH as cofactor. This gapfilling reaction is based on this pathway."

7. 4-amino-4-deoxychorismate pyruvate-lyase, EC 4.1.3.38
   4-Amino-4-deoxychorismate (ADC) => Pyruvate (Pyr) + 4-Aminobenzoate (4ABZ)  (cytosol)
   Note: "fill the gap from chorismate (C00251) to produce 4-Aminobenzoate (C00568), which is a precursor for folate biosynthesis."

8. 4-(beta-D-ribofuranosyl)aminobenzene 5'-phosphate synthase (RFA-P synthase), EC 2.4.2.54
   5-Phospho-alpha-D-ribose 1-diphosphate (PRPP) + 4-Aminobenzoate (4ABZ) => CO2 + Diphosphate + 4-(B-D-ribofuranosyl)aminobenzene 5'-phosphate  (cytosol)
   Genes: PF0903
   Evidence: PMID 21634403, 15262968
   Note: "The enzyme is involved in biosynthesis of tetrahydromethanopterin in archaea. It was initially thought to use 4-aminobenzoate (as R11102) as a substrate, but was later shown to utilize 4-hydroxybenzoate (as R10337) [pmid:21634403]. The reference gene is MJ_1427 from Methanocaldococcus jannaschii with 0.305 identity to PF0903."

9. 4-(beta-D-ribofuranosyl)aminobenzene 5'-phosphate synthase (RFA-P synthase), EC 2.4.2.54
   5-Phospho-alpha-D-ribose 1-diphosphate (PRPP) + 4-Hydroxybenzoate (4HBZ) => CO2 + Diphosphate + 4-(beta-D-Ribofuranosyl)phenol 5'-phosphate  (cytosol)
   Genes: PF0903
   Evidence: PMID 21634403, 15262968
   Note: "The enzyme is involved in biosynthesis of tetrahydromethanopterin in archaea. It was initially thought to use 4-aminobenzoate (as R11102) as a substrate, but was later shown to utilize 4-hydroxybenzoate (as R10337) [pmid:21634403]. The reference gene is MJ_1427 from Methanocaldococcus jannaschii with 0.305 identity to PF0903."

10. non-enzymatic isomerizing of 10-Formyl-THF and 5-Fomyl-THF
   10-Formyltetrahydrofolate <=> Folinic acid  (cytosol)

Boundary reactions, cytosol, leaves the system: Glycolaldehyde triphosphate.

Genes: PF1832, PF0930, PF0219, PF0903, PF1278